# Xylene degradation - Escherichia coli W
KEGG pathway ell00622
Organism: Escherichia coli W (Prokaryotes > Bacteria > Enterobacteria > Escherichia)
Genes are placed on KEGG's reference pathway by orthology. The organism may not use every step.
Class: Metabolism > Xenobiotics biodegradation and metabolism

Reactions:
2-Hydroxy-2,4-pentadienoate => 4-Hydroxy-2-oxopentanoate. 2-Hydroxy-2,4-pentadienoate + H2O <=> 4-Hydroxy-2-oxopentanoate (R02601, EC 4.2.1.80). Catalysed by 2-keto-4-pentenoate hydratase: mhpD (WFL_02105).
4-Hydroxy-2-oxopentanoate => Pyruvate + Acetaldehyde. Acetaldehyde + Pyruvate <=> 4-Hydroxy-2-oxopentanoate (R00750, EC 4.1.3.39). Catalysed by 4-hydroxy 2-oxovalerate aldolase: mhpE (WFL_02115).
Acetaldehyde <=> Acetyl-CoA. Acetaldehyde + CoA + NAD+ <=> Acetyl-CoA + NADH + H+ (R00228, EC 1.2.1.10). Catalysed by acetaldehyde dehydrogenase: mhpF (WFL_02110).
2-Hydroxy-5-methyl-cis,cis-muconate <=> 2-Oxo-5-methyl-cis-muconate (R05389, EC 5.3.2.6). Catalysed by 4-oxalocrotonate tautomerase: pptA (WFL_07775).
